GCF_964249795.1 (pascalaldo/bigg_models_data): Valine, leucine, and isoleucine metabolism
Organism: an organism or community that the file does not name
17 reactions and 15 genes.
The model file names no subsystems; reactions are grouped by the subsystem or pathway that their identifiers have in BiGG, VMH, KEGG or MetaCyc, so a group may be only a fragment of its pathway.

1. Dihydroxy-acid dehydratase (2,3-dihydroxy-3-methylbutanoate), EC 4.2.1.9
   (R)-2,3-Dihydroxy-3-methylbutanoate -> 3-Methyl-2-oxobutanoate + H2O  (cytosol)
   Genes: CLOINNGCF_964249795_16875
   Rhea 24809, 24810; KEGG R04441; MetaNetX MNXR97358

2. 2-isopropylmalate synthase, EC 2.3.3.13
   3-Methyl-2-oxobutanoate + Acetyl-CoA + H2O -> 3-Carboxy-3-hydroxy-4-methylpentanoate + Coenzyme A + H+  (cytosol)
   Genes: CLOINNGCF_964249795_19595
   Rhea 21524, 21525; KEGG R01213; MetaNetX MNXR100879

3. 2-isopropylmalate hydratase, EC 4.2.1.33
   2-Isopropylmaleate + H2O <-> 3-Carboxy-3-hydroxy-4-methylpentanoate  (cytosol)
   Genes: CLOINNGCF_964249795_19585 and CLOINNGCF_964249795_19590
   Rhea 16293, 16294; KEGG R03968; MetaNetX MNXR100826

4. Valine transaminase, EC 2.6.1.42, 2.6.1.6
   2-Oxoglutarate + L-Valine <-> 3-Methyl-2-oxobutanoate + L-Glutamate  (cytosol)
   Genes: CLOINNGCF_964249795_11935
   Rhea 24813, 24814; KEGG R01214; MetaNetX MNXR96230

5. Valine-pyruvate aminotransferase, EC 2.6.1.66
   3-Methyl-2-oxobutanoate + L-Alanine <-> Pyruvate + L-Valine  (cytosol)
   Genes: CLOINNGCF_964249795_16935
   Rhea 22912, 22913; KEGG R01215; MetaNetX MNXR105217

6. 2-aceto-2-hydroxybutanoate synthase, EC 2.2.1.6
   2-Oxobutanoate + H+ + Pyruvate -> (S)-2-Aceto-2-hydroxybutanoate + CO2  (cytosol)
   Genes: CLOINNGCF_964249795_07940 or CLOINNGCF_964249795_07945 or CLOINNGCF_964249795_16860 or (CLOINNGCF_964249795_07940 and CLOINNGCF_964249795_07945) or (CLOINNGCF_964249795_07940 and CLOINNGCF_964249795_16860)
   Rhea 27654, 27655; KEGG R08648; MetaNetX MNXR95260

7. Ketol-acid reductoisomerase (2-Acetolactate), EC 1.1.1.86
   (S)-2-Aceto-2-hydroxybutanoate + H+ + Nicotinamide adenine dinucleotide phosphate - reduced <-> (R)-2,3-Dihydroxy-3-methylpentanoate + Nicotinamide adenine dinucleotide phosphate  (cytosol)
   Genes: CLOINNGCF_964249795_16870
   Rhea 13493, 13494; MetaNetX MNXR100902

8. Dihydroxy-acid dehydratase (2,3-dihydroxy-3-methylpentanoate), EC 4.2.1.9
   (R)-2,3-Dihydroxy-3-methylpentanoate -> (S)-3-Methyl-2-oxopentanoate + H2O  (cytosol)
   Genes: CLOINNGCF_964249795_16875
   Rhea 27694, 27695; KEGG R05070; MetaNetX MNXR97359

9. Isoleucine transaminase, EC 2.6.1.42
   2-Oxoglutarate + L-Isoleucine <-> (S)-3-Methyl-2-oxopentanoate + L-Glutamate  (cytosol)
   Genes: CLOINNGCF_964249795_11935
   Rhea 24801, 24802; KEGG R02199; MetaNetX MNXR96228

10. Leucine transaminase, EC 2.6.1.42, 2.6.1.6, 2.6.1.67
   2-Oxoglutarate + L-Leucine <-> 4-Methyl-2-oxopentanoate + L-Glutamate  (cytosol)
   Genes: CLOINNGCF_964249795_11935
   Rhea 18321, 18322; KEGG R01090; MetaNetX MNXR96229

11. Acetolactate synthase, EC 2.2.1.6
   H+ + 2 Pyruvate -> (S)-2-Acetolactate + CO2  (cytosol)
   Genes: CLOINNGCF_964249795_07940 or CLOINNGCF_964249795_07945 or CLOINNGCF_964249795_16860 or (CLOINNGCF_964249795_07940 and CLOINNGCF_964249795_07945)
   Rhea 25249, 25250; KEGG R00226; MetaNetX MNXR95271

12. Ketol-acid reductoisomerase (2,3-dihydroxy-3-methylbutanoate), EC 1.1.1.383, 1.1.1.86
   (R)-2,3-Dihydroxy-3-methylbutanoate + Nicotinamide adenine dinucleotide phosphate <-> (S)-2-Acetolactate + H+ + Nicotinamide adenine dinucleotide phosphate - reduced  (cytosol)
   Genes: CLOINNGCF_964249795_16870
   Rhea 22068, 22069; KEGG R04439; MetaNetX MNXR97523

13. 3-isopropylmalate dehydrogenase, EC 1.1.1.85
   3-Carboxy-2-hydroxy-4-methylpentanoate + Nicotinamide adenine dinucleotide -> 3-Carboxy-4-methyl-2-oxopentanoate + H+ + Nicotinamide adenine dinucleotide - reduced  (cytosol)
   Genes: CLOINNGCF_964249795_17920 or CLOINNGCF_964249795_19580
   Rhea 10892, 10893; KEGG R04426; MetaNetX MNXR100878

14. 2-Oxo-4-methyl-3-carboxypentanoate decarboxylation, EC 1.1.1.85
   3-Carboxy-4-methyl-2-oxopentanoate + H+ -> 4-Methyl-2-oxopentanoate + CO2  (cytosol)
   Genes: CLOINNGCF_964249795_17920 or CLOINNGCF_964249795_19580 (can also be spontaneous)
   Rhea 25078, 25079; KEGG R01652; MetaNetX MNXR102180

15. 3-isopropylmalate dehydratase, EC 4.2.1.33
   3-Carboxy-2-hydroxy-4-methylpentanoate <-> 2-Isopropylmaleate + H2O  (cytosol)
   Genes: CLOINNGCF_964249795_19585 and CLOINNGCF_964249795_19590
   Rhea 10676, 10677; KEGG R04001; MetaNetX MNXR100827

16. MB2CFO
   Flavin adenine dinucleotide oxidized + 2-methylbutanoyl-CoA -> Trans-2-Methylbut-2-enoyl-CoA + Flavin adenine dinucleotide reduced + 4 H+  (cytosol)
   Genes: CLOINNGCF_964249795_12745

17. L-threonine deaminase, EC 4.3.1.19
   L-Threonine -> 2-Oxobutanoate + Ammonium  (cytosol)
   Genes: CLOINNGCF_964249795_10015 or CLOINNGCF_964249795_16855
   Rhea 22108, 22109; KEGG R00996; MetaNetX MNXR104714

Genes: CLOINNGCF_964249795_07940, CLOINNGCF_964249795_07945, CLOINNGCF_964249795_16860, CLOINNGCF_964249795_16875, CLOINNGCF_964249795_11935, CLOINNGCF_964249795_17920, CLOINNGCF_964249795_19580, CLOINNGCF_964249795_19585, CLOINNGCF_964249795_19590, CLOINNGCF_964249795_19595, CLOINNGCF_964249795_16870, CLOINNGCF_964249795_12745, CLOINNGCF_964249795_10015, CLOINNGCF_964249795_16855, CLOINNGCF_964249795_16935